Reactions with no subsystem in Salmonella enterica subsp. enterica serovar Javiana str. CFSAN001992 (part 2 of 6)
Subsystem of Path2Models BMID000000142227, a genome-scale metabolic model of Salmonella enterica subsp. enterica serovar Javiana str. CFSAN001992. It holds 888 reactions and 583 genes.

- H(+) + a 3-oxo-cis-Δ7-tetradecenoyl-[acp] + NADPH <=> a 3R-hydroxy cis Δ7-tetradecenoyl-[acp] + NADP(+) in the intracellular. MNXR20965_i (EC 1.1.1.100), encoded by MetaCyc_GH9O_2325_MONOMER.
- a 3R-hydroxy cis Δ7-tetradecenoyl-[acp] <=> a trans-Δ3-cis-Δ7-tetradecenoyl-[acp] + H2O in the intracellular. MNXR20966_i (EC 4.2.1.59), no gene assigned.
- H(+) + a trans-Δ3-cis-Δ7-tetradecenoyl-[acp] + NADPH <=> a cis-Δ7-tetradecenoyl-[acp] + NADP(+) in the intracellular. MNXR20967_i (EC 1.3.1.10), no gene assigned.
- a 3-oxo-cis-Δ9-hexadecenoyl-[acp] + CO(2) + holo-[acyl-carrier protein] <=> a cis-Δ7-tetradecenoyl-[acp] + a malonyl-[acp] in the intracellular. MNXR37316_i (EC 2.3.1.41), no gene assigned.
- CO(2) + a 3-oxoacyl-[acp] + holo-[acyl-carrier protein] <=> a 2,3,4-saturated fatty acyl-[acp] + a malonyl-[acp] in the intracellular. MNXR36837_i (EC 2.3.1.41), encoded by MetaCyc_GH9O_590_MONOMER or MetaCyc_GH9O_2323_MONOMER or MetaCyc_GH9O_2327_MONOMER.
- H(+) + NADH(2-) + a trans-2-enoyl-[acyl-carrier protein] <=> a 2,3,4-saturated fatty acyl-[acp] + NAD(+) in the intracellular. MNXR20330_i (EC 1.3.1.9), no gene assigned.
- H(+) + a trans-2-enoyl-[acyl-carrier protein] + NADPH <=> NADP(+) + a 2,3,4-saturated fatty acyl-[acp] in the intracellular. MNXR20331_i (EC 1.3.1.10), no gene assigned.
- ATP + fatty acid anion + holo-[acyl-carrier protein] <=> diphosphate(3-) + AMP + a 2,3,4-saturated fatty acyl-[acp] in the intracellular. MNXR63930_i (EC 6.2.1.20), encoded by MetaCyc_GH9O_3736_MONOMER.
- H(+) + MoO2-molybdopterin cofactor + GTP <=> diphosphate(3-) + Mo(VI)-molybdopterin guanine dinucleotide in the intracellular. MNXR63860_i (EC 2.7.7.77), encoded by MetaCyc_GH9O_4942_MONOMER.
- H(+) + an apo glycine-cleavage complex H protein + lipoate + ATP <=> diphosphate(3-) + AMP + a [glycine-cleavage complex H protein] N6-lipoyl-L-lysine in the intracellular. MNXR24114_i (EC 2.7.7.63), encoded by MetaCyc_GH9O_5743_MONOMER.
- AMP + a [glycine-cleavage complex H protein] N6-lipoyl-L-lysine <=> an apo glycine-cleavage complex H protein + lipoyl-AMP(1-) in the intracellular. MNXR62758_i (EC 2.7.7.63), encoded by MetaCyc_GH9O_5743_MONOMER.
- AMP + a [lipoyl-carrier protein] N6-lipoyl-L-lysine <=> lipoyl-AMP(1-) + lipoylprotein in the intracellular. MNXR63595_i (EC 2.7.7.63), encoded by MetaCyc_GH9O_5743_MONOMER.
- H2O + a [lipoyl-carrier protein] N6-lipoyl-L-lysine <=> lipoate + lipoylprotein in the intracellular. MNXR62751_i (EC 3.5.1.-), no gene assigned.
- H(+) + ribose-1-arsenate + dihydrolipoate <=> lipoate + aldehydo-D-ribose + arsenite(1-) in the intracellular. MNXR22786_i, encoded by MetaCyc_GH9O_5408_MONOMER.
- H2O + cytidine <=> aldehydo-D-ribose + cytosine in the intracellular. MNXR5507_i (EC 3.2.2.-), no gene assigned.
- H2O + uridine <=> uracil + aldehydo-D-ribose in the intracellular. MNXR6175_i (EC 3.2.2.3), encoded by MetaCyc_GH9O_2882_MONOMER.
- H(+) + ADP + D-ribose 5-phosphate <=> aldehydo-D-ribose + ATP in the intracellular. MNXR62118_i (EC 2.7.1.15), encoded by MetaCyc_GH9O_4819_MONOMER.
- H2O + guanosine <=> aldehydo-D-ribose + guanine in the intracellular. MNXR24172_i (EC 3.2.2.1), no gene assigned.
- H2O + adenosine <=> adenine + aldehydo-D-ribose in the intracellular. MNXR20082_i (EC 3.2.2.7), encoded by MetaCyc_GH9O_61_MONOMER.
- beta-D-ribose <=> aldehydo-D-ribose in the intracellular. MNXR24255_i, no gene assigned.
- 5'-deoxy-5'-fluoroadenosine + phosphate <=> 5-fluoro-5-deoxy-D-ribose-1-phosphate + adenine in the intracellular. MNXR21687_i (EC 2.4.2.1), encoded by MetaCyc_GH9O_532_MONOMER or MetaCyc_GH9O_5740_MONOMER.
- 5-fluoro-5-deoxy-D-ribose-1-phosphate <=> 5-fluoro-5-deoxy-d-ribulose-1-phosphate in the intracellular. MNXR21688_i (EC 5.3.1.-), no gene assigned.
- fluoroacetaldehyde + glycerone phosphate <=> 5-fluoro-5-deoxy-d-ribulose-1-phosphate in the intracellular. MNXR21689_i, no gene assigned.
- 5'-chloro-5'-deoxyadenosine + phosphate <=> 5-chloro-5-deoxyribose 1-phosphate + adenine in the intracellular. MNXR21667_i (EC 2.4.2.1), encoded by MetaCyc_GH9O_532_MONOMER or MetaCyc_GH9O_5740_MONOMER.
- 2 H(+) + an epoxyqueuosine34 in tRNA + adenine + L-methionine zwitterion <=> a 7-aminomethyl-7-deazaguanosine34 in tRNA + S-adenosyl-L-methionine in the intracellular. MNXR24120_i (EC 2.4.99.17), encoded by MetaCyc_GH9O_3176_MONOMER.
- 7-ammoniomethyl-7-deazaguanine + a guanine34 in tRNA <=> a 7-aminomethyl-7-deazaguanosine34 in tRNA + guanine in the intracellular. MNXR63854_i (EC 2.4.2.29), encoded by MetaCyc_GH9O_3174_MONOMER.
- H(+) + S-adenosyl-L-homocysteine + 5'-deoxyadenosine + L-methionine zwitterion + an unsulfurated sulfur acceptor + 2-methylthio-N-6-isopentyl adenosine-37 tRNA <=> 2 S-adenosyl-L-methionine + N-6-isopentyl adenosine-37 tRNA + S-sulfanyl-[acceptor] in the intracellular. MNXR49860_i (EC 2.8.1.-), encoded by MetaCyc_GH9O_2869_MONOMER.
- H(+) + biotin + 2 5'-deoxyadenosine + 2 L-methionine zwitterion + an unsulfurated sulfur acceptor <=> dethiobiotin(1-) + 2 S-adenosyl-L-methionine + S-sulfanyl-[acceptor] in the intracellular. MNXR49040_i (EC 2.8.1.6), encoded by MetaCyc_GH9O_2722_MONOMER.
- an L-cysteine desulfurase + S-sulfanyl-[acceptor] <=> an [L-cysteine desulfurase]-S-sulfanyl-L-cysteine + a sulfur acceptor in the intracellular. MNXR49618_i, encoded by MetaCyc_GH9O_388_MONOMER or MetaCyc_GH9O_1953_MONOMER or MetaCyc_GH9O_1955_MONOMER.
- AMP + an L-cysteine desulfurase + a thiocarboxy-adenylated-[ThiS-Protein] <=> an [L-cysteine desulfurase]-S-sulfanyl-L-cysteine + a carboxy-adenylated-[ThiS sulfur-carrier protein] in the intracellular. MNXR22265_i, no gene assigned.
- a carboxy-adenylated small subunit of molybdopterin synthase + an [L-cysteine desulfurase]-S-sulfanyl-L-cysteine <=> a thiocarboxylated small subunit of molybdopterin synthase + AMP + an L-cysteine desulfurase in the intracellular. MNXR22178_i (EC 2.8.1.11), no gene assigned.
- 2 a small subunit of molybdopterin synthase + molybdopterin(3-) <=> 2 a thiocarboxylated small subunit of molybdopterin synthase + precursor Z + H2O in the intracellular. MNXR63500_i (EC 2.8.1.12), encoded by MetaCyc_GH9O_2708_MONOMER.
- diphosphate(3-) + precursor Z <=> GTP in the intracellular. MNXR9544_i (EC 4.1.99.18), encoded by MetaCyc_GH9O_2711_MONOMER.
- L-cysteine zwitterion + an L-cysteine desulfurase <=> L-alanine zwitterion + an [L-cysteine desulfurase]-S-sulfanyl-L-cysteine in the intracellular. MNXR24160_i (EC 2.8.1.7), encoded by MetaCyc_GH9O_388_MONOMER or MetaCyc_GH9O_1953_MONOMER or MetaCyc_GH9O_1955_MONOMER.
- H(+) + a pimelyl-[acp] + L-alanine zwitterion <=> 8-amino-7-oxononanoic acid zwitterion + CO(2) + holo-[acyl-carrier protein] in the intracellular. MNXR37414_i (EC 2.3.1.47), encoded by MetaCyc_GH9O_2721_MONOMER.
- a ubiquitin C-terminal thioester + H2O <=> a ubiquitin + holo-[acyl-carrier protein] in the intracellular. MNXR36937_i (EC 3.1.2.15, 3.4.19.12), encoded by MetaCyc_GH9O_694_MONOMER.
- CO(2) + an acetoacetyl-[acp] + holo-[acyl-carrier protein] <=> acetyl-[acyl-carrier protein] + a malonyl-[acp] in the intracellular. MNXR47463_i (EC 2.3.1.41), encoded by MetaCyc_GH9O_590_MONOMER or MetaCyc_GH9O_2323_MONOMER or MetaCyc_GH9O_2327_MONOMER.
- CoA + CO(2) + a 3-oxo-behenoyl-[acp] <=> icosanoyl-CoA(4-) + a malonyl-[acp] in the intracellular. MNXR24531_i (EC 2.3.1.41), encoded by MetaCyc_GH9O_2327_MONOMER.
- H(+) + holo-[acyl-carrier protein] + malonyl-CoA <=> CoA + a malonyl-[acp] in the intracellular. MNXR62017_i (EC 2.3.1.39), encoded by MetaCyc_GH9O_2326_MONOMER.
- a 3-oxo-glutaryl-[acp] methyl ester + CoA + CO(2) <=> a malonyl-[acp] + malonyl-CoA methyl ester in the intracellular. MNXR62388_i (EC 2.3.1.180), no gene assigned.
- a 3-oxo-pimelyl-[acp] methyl ester + CO(2) + holo-[acyl-carrier protein] <=> a glutaryl-[acp] methyl ester + a malonyl-[acp] in the intracellular. MNXR37413_i (EC 2.3.1.41), no gene assigned.
- H(+) + an enoylglutaryl-[acp] methyl ester + NADPH <=> a glutaryl-[acp] methyl ester + NADP(+) in the intracellular. MNXR21508_i (EC 1.3.1.10), no gene assigned.
- H(+) + a cis,cis-delta11,29-3-oxo-C48:2-[acp] + NADPH <=> a cis,cis-delta11,29-3-hydroxy C48:2-[acp] + NADP(+) in the intracellular. MNXR64085_i (EC 1.1.1.100), encoded by MetaCyc_GH9O_2325_MONOMER.
- H(+) + a cis,cis-delta21,39-3-oxo-C58:2-[acp] + NADPH <=> a cis,cis-delta21,39-3-hydroxyC58:2-[acp] + NADP(+) in the intracellular. MNXR64074_i (EC 1.1.1.100), encoded by MetaCyc_GH9O_2325_MONOMER.
- 2 H(+) + riboflavin + NADPH <=> H(+) + reduced riboflavin + NADP(+) in the intracellular. reduced-riboflavin:NADP+ oxidoreductase (EC 1.5.1.30, 1.5.1.41), encoded by MetaCyc_GH9O_4926_MONOMER.
- H(+) + a cis,cis-delta7,19-3-oxo-C38:2-[acp] + NADPH <=> a cis,cis-delta7,19-3-hydroxyC38:2-[acp] + NADP(+) in the intracellular. MNXR64040_i (EC 1.1.1.100), encoded by MetaCyc_GH9O_2325_MONOMER.
- H(+) + a 3-oxo-pimelyl-[acp] methyl ester + NADPH <=> a 3R-hydroxypimelyl-[acp] methyl ester + NADP(+) in the intracellular. MNXR21510_i (EC 1.1.1.100), encoded by MetaCyc_GH9O_2325_MONOMER.
- a 3R-hydroxypimelyl-[acp] methyl ester <=> an enoylpimelyl-[acp] methyl ester + H2O in the intracellular. MNXR21511_i (EC 4.2.1.59), no gene assigned.
- H(+) + an enoylpimelyl-[acp] methyl ester + NADPH <=> a pimelyl-[acp] methyl ester + NADP(+) in the intracellular. MNXR21512_i (EC 1.3.1.10), no gene assigned.
- H(+) + a pimelyl-[acp] + methanol <=> a pimelyl-[acp] methyl ester + H2O in the intracellular. MNXR21513_i (EC 3.1.1.85), no gene assigned.
- H(+) + a cis,cis-delta19,31-3-oxo-C50:2-[acp] + NADPH <=> a cis,cis-delta19,31-3-hydroxyC50:2-[acp] + NADP(+) in the intracellular. MNXR64091_i (EC 1.1.1.100), encoded by MetaCyc_GH9O_2325_MONOMER.
- NADPH + a 3-oxo-behenoyl-[acp] <=> NADP(+) + a (R)-3-hydroxybehenoyl-[acp] in the intracellular. MNXR24442_i (EC 1.1.1.100), encoded by MetaCyc_GH9O_2325_MONOMER.
- H(+) + NADPH + selenodiglutathione(2-) <=> H(+) + NADP(+) + glutathione + glutathioselenol(1-) in the intracellular. MNXR62701_i, no gene assigned.
- H2O + S-(2-hydroxyacyl)glutathione <=> glutathione + 2-hydroxy carboxylate in the intracellular. S-(2-Hydroxyacyl)glutathione hydrolase (EC 3.1.2.6), encoded by MetaCyc_GH9O_3345_MONOMER.
- glutathione + RX <=> HX + a glutathione-toxin conjugate in the intracellular. MNXR20437_i (EC 2.5.1.18), encoded by MetaCyc_GH9O_3912_MONOMER or MetaCyc_GH9O_4566_MONOMER.
- H2O + a glutathione-toxin conjugate <=> a [Cys-Gly]-S-conjugate + L-glutamate in the intracellular. MNXR35949_i (EC 3.4.19.9), encoded by MetaCyc_GH9O_4401_MONOMER.
- S-alkyl-L-cysteine + glycine <=> a [Cys-Gly]-S-conjugate + H2O in the intracellular. MNXR36124_i (EC 3.4.11.2), encoded by MetaCyc_GH9O_2499_MONOMER.
- putrescine + 2-oxoglutarate <=> 1-pyrroline + H2O + L-glutamate in the intracellular. putrescine aminotransferase (EC 2.6.1.82), encoded by MetaCyc_GH9O_4006_MONOMER.
- 1-pyrroline + H2O <=> 4-ammoniobutanal in the intracellular. R07408 (EC 1.4.3.10, 1.5.99.6, 2.6.1.82), no gene assigned.
- L-glutamate + N-acetylglutaminylglutamine amide <=> L-glutamine zwitterion + N-acetylglutaminylglutamine in the intracellular. MNXR63001_i, encoded by MetaCyc_GH9O_515_MONOMER or MetaCyc_GH9O_1518_MONOMER.
- H(+) + CoA + H2O + N-acetylglutaminylglutamine <=> acetyl-CoA(4-) + 2 L-glutamine zwitterion in the intracellular. MNXR63000_i, no gene assigned.
- CoA + 3,22-dioxochol-4-en-24-oyl-CoA <=> acetyl-CoA(4-) + 3-oxo-23,24-bisnorchol-4-en-22-oyl-CoA in the intracellular. MNXR22325_i (EC 2.3.1.16), encoded by MetaCyc_GH9O_576_MONOMER or MetaCyc_GH9O_4928_MONOMER.
- CoA + 3-oxohexanoyl-CoA <=> acetyl-CoA(4-) + butanoyl-CoA in the intracellular. MNXR62627_i (EC 2.3.1.16), encoded by MetaCyc_GH9O_576_MONOMER or MetaCyc_GH9O_4928_MONOMER.
- CoA + a ribosomal protein-N-acetyl-L-alanine <=> acetyl-CoA(4-) + a ribosomal protein-L-alanine in the intracellular. MNXR19372_i (EC 2.3.1.128), encoded by MetaCyc_GH9O_2359_MONOMER.
- CoA + 4-hydroxybenzoyl-acetyl-CoA <=> acetyl-CoA(4-) + 4-hydroxybenzoyl-CoA(4-) in the intracellular. MNXR21332_i (EC 2.3.1.16), encoded by MetaCyc_GH9O_576_MONOMER or MetaCyc_GH9O_4928_MONOMER.
- 2 H2O + acetyl-CoA(4-) <=> 5 H(+) + CoA + glyoxylate in the intracellular. MNXR22522_i, no gene assigned.
- H2O + glycine + NAD(+) <=> H(+) + NADH(2-) + NH4(+) + glyoxylate in the intracellular. glycine:NAD+ oxidoreductase (deaminating) (EC 1.4.1.1, 1.4.1.10), encoded by MetaCyc_GH9O_3792_MONOMER.
- D-threo-isocitrate(3-) <=> succinate(2-) + glyoxylate in the intracellular. MNXR3074_i (EC 4.1.3.1), encoded by MetaCyc_GH9O_5166_MONOMER.
- H(+) + 2-iminoacetate + H2O <=> NH4(+) + glyoxylate in the intracellular. MNXR62931_i (EC 1.4.3.19), no gene assigned.
- H2O + cystathionine <=> homocysteine zwitterion + NH4(+) + pyruvate in the intracellular. Cystathionine L-homocysteine-lyase (deaminating) (EC 4.4.1.8), encoded by CFSAN001992_03770 or CFSAN001992_04265 or CFSAN001992_17740.
- 2 H(+) + carbamoyl phosphate(2-) + 2 ADP + phosphate <=> NH4(+) + 2 ATP + bicarbonate in the intracellular. R07641 (EC 6.3.4.16, 6.3.5.5), encoded by MetaCyc_GH9O_81_MONOMER or MetaCyc_GH9O_82_MONOMER.
- H(+) + ADP + phosphate + malonyl-CoA <=> acetyl-CoA(4-) + ATP + bicarbonate in the intracellular. MNXR61852_i (EC 6.4.1.2), encoded by MetaCyc_GH9O_295_MONOMER or MetaCyc_GH9O_4200_MONOMER or MetaCyc_GH9O_4201_MONOMER.
- H(+) + a carboxylated-biotinylated [BCCP dimer] + ADP + phosphate <=> ATP + bicarbonate + a biotinylated [BCCP dimer] in the intracellular. MNXR20175_i (EC 6.3.4.14), encoded by MetaCyc_GH9O_4201_MONOMER.
- oxaloacetate + phosphate <=> bicarbonate + phosphoenolpyruvate in the intracellular. MNXR6776_i (EC 4.1.1.31), encoded by MetaCyc_GH9O_5094_MONOMER.
- pyruvate + glycerone phosphate <=> glycerone + phosphoenolpyruvate in the intracellular. Phosphoenolpyruvate:glycerone phosphotransferase (EC 2.7.1.121), encoded by MetaCyc_GH9O_5083_MONOMER.
- glycerone + D-glyceraldehyde 3-phosphate <=> beta-D-fructofuranose 6-phosphate(2-) in the intracellular. MNXR37937_i (EC 4.1.2.-), encoded by MetaCyc_GH9O_5082_MONOMER.
- H(+) + NADH(2-) + beta-D-fructofuranose 6-phosphate(2-) <=> NAD(+) + D-mannitol 1-phosphate in the intracellular. MNXR37190_i (EC 1.1.1.17), encoded by MetaCyc_GH9O_4568_MONOMER.
- H(+) + NADH(2-) + FMNH2 + dioxygen <=> 5,6-dimethylbenzimidazole + D-erythrose 4-phosphate(2-) + unknown + NAD(+) in the intracellular. MNXR23444_i (EC 1.14.99.40), no gene assigned.
- selenophosphate + tRNA containing 5-methylaminomethyl-2-thiouridylate <=> tRNA containing 5-methylaminomethyl-2-selenouridine + unknown in the intracellular. MNXR24134_i, encoded by MetaCyc_GH9O_3044_MONOMER.
- H(+) + NADH(2-) + 3-methoxy-4-hydroxyphenylglycolaldehyde <=> 3-methoxy-4-hydroxyphenylglycol + NAD(+) in the intracellular. MNXR21100_i (EC 1.1.1.1), encoded by MetaCyc_GH9O_1491_MONOMER or MetaCyc_GH9O_1728_MONOMER or MetaCyc_GH9O_2684_MONOMER.
- H(+) + NADH(2-) + 3-methylthiopropanal <=> 3-methylthiopropanol + NAD(+) in the intracellular. MNXR22914_i (EC 1.1.1.1), encoded by MetaCyc_GH9O_1491_MONOMER or MetaCyc_GH9O_1728_MONOMER or MetaCyc_GH9O_2684_MONOMER.
- H(+) + NADH(2-) + ketone <=> a secondary alcohol + NAD(+) in the intracellular. Secondary_alcohol:NAD+ oxidoreductase (EC 1.1.1.1, 1.1.1.-), encoded by MetaCyc_GH9O_1491_MONOMER or MetaCyc_GH9O_1728_MONOMER or MetaCyc_GH9O_2684_MONOMER.
- phytol + NAD(+) <=> phytenal: C20H38O + NADH(2-) + H(+) in the intracellular. RXN66-478, encoded by MetaCyc_GH9O_1491_MONOMER or MetaCyc_GH9O_1728_MONOMER or MetaCyc_GH9O_2684_MONOMER.
- H(+) + NADH(2-) + 3-methylbutanal <=> isoamylol + NAD(+) in the intracellular. 3-Methylbutanol:NAD(P) oxidoreductase (EC 1.1.1.1, 1.1.1.265), encoded by MetaCyc_GH9O_1491_MONOMER or MetaCyc_GH9O_1728_MONOMER or MetaCyc_GH9O_2684_MONOMER.
- H(+) + NADH(2-) <=> NAD(+) + H2 in the intracellular. Hydrogen:NAD+ oxidoreductase (EC 1.12.1.2, 1.8.1.15), encoded by MetaCyc_GH9O_1430_MONOMER or MetaCyc_GH9O_1431_MONOMER or MetaCyc_GH9O_3919_MONOMER or MetaCyc_GH9O_3920_MONOMER or MetaCyc_GH9O_3921_MONOMER or MetaCyc_GH9O_3922_MONOMER.
- H2 <=> 2 H(+) + 2 e(-) in the intracellular. Reduced ferredoxin:dinitrogen oxidoreductase (ATP-hydrolysing) (EC 1.18.6.1), encoded by MetaCyc_GH9O_3536_MONOMER.
- thioredoxin <=> thioredoxin disulfide + 2 e(-) in the intracellular. MNXR64198_i, no gene assigned.
- thioredoxin + ribonucleoside diphosphate <=> thioredoxin disulfide + H2O + 2'-deoxyribonucleoside diphosphate in the intracellular. 2'-Deoxyribonucleoside diphosphate:oxidized-thioredoxin 2'-oxidoreductase (EC 1.17.4.1), encoded by MetaCyc_GH9O_705_MONOMER or MetaCyc_GH9O_706_MONOMER or MetaCyc_GH9O_3479_MONOMER or MetaCyc_GH9O_3480_MONOMER.
- thioredoxin + a protein-L-methionine-(S)-S-oxide <=> thioredoxin disulfide + H2O + L-methionine zwitterion in the intracellular. MNXR63596_i (EC 1.8.4.11), encoded by MetaCyc_GH9O_5537_MONOMER.
- 5'-deoxy-5'-fluoroadenosine + L-methionine zwitterion <=> S-adenosyl-L-methionine + fluoride in the intracellular. S-adenosyl-L-methionine:fluoride adenosyltransferase (EC 2.5.1.63), no gene assigned.
- H(+) + N2-methylguanine2445 in 23S rRNA + S-adenosyl-L-homocysteine <=> guanine2445 in 23S rRNA + S-adenosyl-L-methionine in the intracellular. MNXR57388_i (EC 2.1.1.173), encoded by MetaCyc_GH9O_2494_MONOMER.
- H(+) + 2-O-methyluridine2552 in 23S rRNA + S-adenosyl-L-homocysteine <=> uridine2552 in 23S rRNA + S-adenosyl-L-methionine in the intracellular. MNXR62487_i (EC 2.1.1.166), encoded by MetaCyc_GH9O_4102_MONOMER.
- H(+) + S-adenosyl-L-homocysteine + menaquinol-8 <=> S-adenosyl-L-methionine + 2-demethylmenaquinol-8 in the intracellular. MNXR710_i (EC 2.1.1.163), encoded by MetaCyc_GH9O_4916_MONOMER.
- H(+) + 1,4-dihydroxy-2-naphthoate + all-trans-Octaprenyl diphosphate <=> diphosphate(3-) + CO(2) + 2-demethylmenaquinol-8 in the intracellular. MNXR55224_i (EC 2.5.1.74), encoded by MetaCyc_GH9O_5057_MONOMER.
- H(+) + N(omega)-hydroxyarginine + CO(2) + succinate(2-) <=> 2-oxoglutarate + dioxygen + L-argininium(1+) in the intracellular. MNXR9564_i (EC 1.14.11.34), no gene assigned.
- (R)-2-hydroxyglutarate + dioxygen <=> 2-oxoglutarate + hydrogen peroxide in the intracellular. MNXR24262_i (EC 1.1.3.-), encoded by MetaCyc_GH9O_3458_MONOMER.
- 2-oxoglutarate + aromatic amino acid <=> L-glutamate + an aromatic oxo-acid in the intracellular. MNXR61606_i (EC 2.6.1.57), encoded by MetaCyc_GH9O_2512_MONOMER or MetaCyc_GH9O_5222_MONOMER.
- a 5,10-methylene-tetrahydrofolate + ATP + L-glutamate <=> a 5,10-methylene-tetrahydrofolate + ADP + phosphate in the intracellular. MNXR37935_i (EC 6.3.2.17), encoded by MetaCyc_GH9O_603_MONOMER.
- ATP + an N10-formyl-tetrahydrofolate + L-glutamate <=> ADP + an N10-formyl-tetrahydrofolate + phosphate in the intracellular. MNXR37110_i (EC 6.3.2.17), encoded by MetaCyc_GH9O_603_MONOMER.
- a tetrahydrofolate-glutamate + ATP + L-glutamate <=> a tetrahydrofolate-glutamate + ADP + phosphate in the intracellular. MNXR37108_i (EC 6.3.2.17), encoded by MetaCyc_GH9O_603_MONOMER.
- ATP + alpha-N-peptidyl-L-glutamate + L-glutamate <=> a [protein] α-L-glu-α-L-glu + ADP + phosphate in the intracellular. MNXR38010_i (EC 6.3.2.-), encoded by MetaCyc_GH9O_2611_MONOMER.
- 2 H2O + 2 ATP + 2 L-glutamine zwitterion + cobyrinate <=> 3 H(+) + 2 ADP + 2 L-glutamate + 2 phosphate + cob(II)yrinic acid a,c diamide(4-) in the intracellular. MNXR63614_i (EC 6.3.5.11), encoded by MetaCyc_GH9O_1068_MONOMER.
- 3 H(+) + flavin mononucleotide + 2 cob(I)yrinate a,c-diamide <=> FMNH2 + 2 cob(II)yrinic acid a,c diamide(4-) in the intracellular. MNXR62101_i (EC 1.16.8.1), encoded by MetaCyc_GH9O_2841_MONOMER.
- 2 H(+) + diphosphate(3-) + AMP + glutamyl-queuosine at position 34 of a tRNAAsp <=> ATP + L-glutamate + queuosine at position 34 of a tRNAAsp in the intracellular. MNXR63924_i (EC 2.4.1.-), encoded by MetaCyc_GH9O_235_MONOMER.
- D-threo-isocitrate(3-) + NADP(+) <=> CO(2) + 2-oxoglutarate + NADPH in the intracellular. MNXR3069_i (EC 1.1.1.42), encoded by MetaCyc_GH9O_2273_MONOMER.
- D-threo-isocitrate(3-) + NAD(+) <=> NADH(2-) + CO(2) + 2-oxoglutarate in the intracellular. MNXR3068_i (EC 1.1.1.286, 1.1.1.41), encoded by MetaCyc_GH9O_2273_MONOMER.
- H(+) + an electron-transfer-related quinone + formate <=> CO(2) + an electron-transfer-related quinol in the intracellular. MNXR62335_i (EC 1.1.5.6), encoded by MetaCyc_GH9O_1727_MONOMER.
- pyruvate + an electron-transfer-related quinol <=> an electron-transfer-related quinone + (R)-lactate in the intracellular. MNXR49244_i (EC 1.1.5.-), encoded by MetaCyc_GH9O_850_MONOMER or MetaCyc_GH9O_1622_MONOMER.
- NH4(+) + pyruvate + an electron-transfer-related quinol <=> D-alanine zwitterion + H2O + an electron-transfer-related quinone in the intracellular. MNXR49238_i (EC 1.4.5.-), no gene assigned.
- H2O + an electron-transfer-related quinone + a D-amino acid <=> NH4(+) + a 2-oxocarboxylate + an electron-transfer-related quinol in the intracellular. MNXR62325_i (EC 1.4.5.1), encoded by MetaCyc_GH9O_1414_MONOMER.
- glycerone phosphate + an electron-transfer-related quinol <=> an electron-transfer-related quinone + sn-glycerol 3-phosphate(2-) in the intracellular. MNXR49865_i (EC 1.1.5.3), encoded by MetaCyc_GH9O_696_MONOMER or MetaCyc_GH9O_697_MONOMER or MetaCyc_GH9O_698_MONOMER or MetaCyc_GH9O_4370_MONOMER.
- an MDO-6-(glycerophospho)-D-glucose + 1,2-diacyl-sn-glycerol <=> an MDO-O-glucose + sn-glycerol 3-phosphate(2-) in the intracellular. MNXR62064_i (EC 2.7.8.20), encoded by MetaCyc_GH9O_5703_MONOMER.
- hexadecanedioyl-CoA: C37H60N7O19P3S + sn-glycerol 3-phosphate(2-) <=> CoA + 1-C16:0-DCA-2-LPA: C19H35O9P in the intracellular. RXN-13805, encoded by MetaCyc_GH9O_3992_MONOMER or MetaCyc_GH9O_5207_MONOMER.
- Ubiquinone-8 + sn-glycerol 3-phosphate(2-) <=> ubiquinol-8 + glycerone phosphate in the intracellular. MNXR55516_i (EC 1.1.5.3, 1.1.99.5), encoded by MetaCyc_GH9O_696_MONOMER or MetaCyc_GH9O_697_MONOMER or MetaCyc_GH9O_698_MONOMER or MetaCyc_GH9O_4370_MONOMER.
- sn-glycerol 3-phosphate(2-) + acyl-[acyl-carrier protein] <=> 1-acyl-sn-glycerol 3-phosphate + holo-[acyl-carrier protein] in the intracellular. acyl-ACP:sn-glycerol-3-phosphate 1-O-acyltransferase (EC 2.3.1.15), encoded by MetaCyc_GH9O_3992_MONOMER or MetaCyc_GH9O_5207_MONOMER.
- a 1,2-diacylglycerol-3-phosphate + holo-[acyl-carrier protein] <=> 1-acyl-sn-glycerol 3-phosphate + acyl-[acyl-carrier protein] in the intracellular. acyl-ACP:1-acyl-sn-glycerol-3-phosphate 2-O-acyltransferase (EC 2.3.1.51), no gene assigned.
- acyl-[acyl-carrier protein] + a reduced flavodoxin + dioxygen <=> a 7-hydroxy-long-chain acyl-[acp]: + an oxidized flavodoxin + H2O in the intracellular. RXN-13835, no gene assigned.
- H2O + dATP + an oxidized flavodoxin <=> ATP + a reduced flavodoxin in the intracellular. MNXR24365_i, no gene assigned.
- H2O + dGTP(3-) + an oxidized flavodoxin <=> a reduced flavodoxin + GTP in the intracellular. MNXR24366_i, no gene assigned.
- H2O + 2'-deoxyribonucleoside triphosphate + an oxidized flavodoxin <=> a reduced flavodoxin + ribonucleoside triphosphate in the intracellular. MNXR62120_i, encoded by MetaCyc_GH9O_5592_MONOMER.
- 7-oxoheptanoyl-[acyl-carrier-protein]: + an oxidized flavodoxin + H2O <=> a pimelyl-[acp] + a reduced flavodoxin + H(+) in the intracellular. RXN-13837, no gene assigned.
- acyl-[acyl-carrier protein] + 2 a reduced flavodoxin + 3 dioxygen <=> a pimelyl-[acp] + an n-alkanal + 2 an oxidized flavodoxin + 3 H2O + H(+) in the intracellular. RXN-13834, no gene assigned.
- a 7,8-dihydroxy-long-chain acyl-[acp]: + dioxygen + a reduced flavodoxin <=> 7-oxoheptanoyl-[acyl-carrier-protein]: + an n-alkanal + 2 H2O + an oxidized flavodoxin in the intracellular. RXN-13991, no gene assigned.
- a 7-hydroxy-long-chain acyl-[acp]: + a reduced flavodoxin + dioxygen <=> a 7,8-dihydroxy-long-chain acyl-[acp]: + an oxidized flavodoxin + H2O in the intracellular. RXN-13836, no gene assigned.
- H2O + dCTP(3-) + an oxidized flavodoxin <=> a reduced flavodoxin + CTP(3-) in the intracellular. MNXR24363_i, no gene assigned.
- H2O + an oxidized flavodoxin + dUTP(3-) <=> UTP (3-) + a reduced flavodoxin in the intracellular. MNXR24364_i, no gene assigned.
- diphosphate(3-) + a uridylylated PII protein <=> a PII protein + UTP (3-) in the intracellular. MNXR24870_i (EC 2.7.7.59), encoded by MetaCyc_GH9O_272_MONOMER.
- H(+) + 2 H(+) + UMP(2-) + 2 phosphate <=> UTP (3-) + 2 H2O in the intracellular. MNXR14429_i (EC 3.1.3.2, 3.6.1.29, 3.6.1.5), no gene assigned.
- ATP + a tRNA precursor + 2 CTP(3-) <=> 3 diphosphate(3-) + a tRNA containing a 3' CCA end in the intracellular. MNXR24844_i (EC 2.7.7.72), encoded by MetaCyc_GH9O_3989_MONOMER.
- 2-Amino-4-hydroxy-6-hydroxymethyl-7,8-dihydropteridine diphosphate + 4-(β-D-ribofuranosyl)aminobenzene-5'-phosphate <=> 2 H(+) + diphosphate(3-) + 7,8-H2pterin-6-yl-methyl-4-(β-D-ribofuranosyl)aminobenzene 5'-phosphate in the intracellular. MNXR55232_i, encoded by MetaCyc_GH9O_4099_MONOMER.
- H(+) + canavaninosuccinate + diphosphate(3-) + AMP <=> O-ureidohomoserine + ATP + L-aspartate(1-) in the intracellular. MNXR20784_i (EC 6.3.4.5), encoded by MetaCyc_GH9O_4092_MONOMER.
- carbamoyl phosphate(2-) + L-canaline <=> O-ureidohomoserine + phosphate in the intracellular. MNXR23556_i (EC 2.1.3.-), encoded by MetaCyc_GH9O_5608_MONOMER or MetaCyc_GH9O_5615_MONOMER.
- an L-amino acid + L-aspartate(1-) <=> a dipetide with aspartate at N-terminal + H2O in the intracellular. MNXR36924_i (EC 3.4.13.21), encoded by MetaCyc_GH9O_5173_MONOMER.
- H(+) + succinate(2-) + Iminoaspartate <=> L-aspartate(1-) + fumarate(2-) in the intracellular. MNXR55084_i (EC 1.4.3.-, 1.4.3.16), encoded by MetaCyc_GH9O_334_MONOMER.
- L-canavanine + fumarate(2-) <=> canavaninosuccinate in the intracellular. MNXR22505_i (EC 4.3.2.1), encoded by MetaCyc_GH9O_5098_MONOMER.
- diphosphate(3-) + AMP + 3-phenylpropionyl-CoA <=> CoA + 3-phenylpropionate + ATP in the intracellular. MNXR20707_i, no gene assigned.
- selenophosphate + O-phospho-L-seryl-tRNA(Sec) <=> diphosphate(3-) + H2O + L-selenocysteinyl-tRNA(Sec) in the intracellular. MNXR62135_i (EC 2.9.1.2), encoded by MetaCyc_GH9O_4565_MONOMER.
- 2'-deoxyribonucleoside triphosphate + DNA <=> diphosphate(3-) + DNA in the intracellular. Deoxynucleoside triphosphate:DNA deoxynucleotidyltransferase (EC 2.7.7.31, 2.7.7.49, 2.7.7.7), encoded by MetaCyc_GH9O_122_MONOMER or MetaCyc_GH9O_294_MONOMER or MetaCyc_GH9O_1142_MONOMER or MetaCyc_GH9O_1143_MONOMER or MetaCyc_GH9O_1291_MONOMER or MetaCyc_GH9O_2319_MONOMER or MetaCyc_GH9O_2897_MONOMER or MetaCyc_GH9O_3081_MONOMER or MetaCyc_GH9O_3282_MONOMER or MetaCyc_GH9O_3342_MONOMER or MetaCyc_GH9O_4766_MONOMER or MetaCyc_GH9O_4950_MONOMER or MetaCyc_GH9O_5623_MONOMER.
- DNA + 2,6-diamino-5-formamido-4-hydroxypyrimidine <=> a DNA containing ring-opened 7-methylguanine + H2O in the intracellular. MNXR36914_i (EC 3.2.2.23), encoded by MetaCyc_GH9O_4614_MONOMER.
- H2O + DNA <=> a 5'-phospho terminated DNA + a 3'-hydroxy terminated DNA in the intracellular. MNXR61647_i (EC 3.1.21.7), encoded by MetaCyc_GH9O_5732_MONOMER.
- H2O + a RNA-DNA hybrid <=> DNA + a nucleoside monophosphate in the intracellular. MNXR61655_i (EC 3.1.26.4), encoded by MetaCyc_GH9O_293_MONOMER or MetaCyc_GH9O_3343_MONOMER.
- a tRNA precursor with a 5' extension and a long 3' trailer <=> a tRNA precursor with a 5' extension + a nucleoside monophosphate in the intracellular. MNXR37944_i (EC 3.1.13.1), encoded by MetaCyc_GH9O_1550_MONOMER.
- ribonucleoside diphosphate + a tRNA precursor with a 5' extension <=> a tRNA precursor with a 5' extension and a short 3' extension + phosphate in the intracellular. MNXR37999_i (EC 2.7.7.56), encoded by MetaCyc_GH9O_3989_MONOMER.
- a tRNA precursor with a 5' extension and a short 3' extension <=> a tRNA precursor with a 5' extension + a nucleoside monophosphate in the intracellular. MNXR38001_i (EC 3.1.13.5), encoded by MetaCyc_GH9O_1397_MONOMER.
- a tRNA precursor with a 5' extension <=> a single-stranded RNA + an uncharged tRNA in the intracellular. MNXR24308_i (EC 3.1.26.5), encoded by MetaCyc_GH9O_666_MONOMER or MetaCyc_GH9O_1884_MONOMER or MetaCyc_GH9O_4188_MONOMER or MetaCyc_GH9O_4770_MONOMER.
- RNase III mRNA processing substrate <=> RNase III processing product mRNA + 2 a single-stranded RNA in the intracellular. MNXR19663_i (EC 3.1.26.3), encoded by MetaCyc_GH9O_666_MONOMER or MetaCyc_GH9O_1884_MONOMER or MetaCyc_GH9O_4188_MONOMER.
- RNase E mRNA processing substrate <=> RNase E processing product mRNA + a single-stranded RNA in the intracellular. MNXR24321_i (EC 3.1.26.12), encoded by MetaCyc_GH9O_666_MONOMER or MetaCyc_GH9O_1884_MONOMER or MetaCyc_GH9O_2337_MONOMER or MetaCyc_GH9O_4188_MONOMER.
- RNase E degradation substrate mRNA <=> a single-stranded RNA in the intracellular. MNXR19661_i (EC 3.1.26.12), encoded by MetaCyc_GH9O_666_MONOMER or MetaCyc_GH9O_1884_MONOMER or MetaCyc_GH9O_2337_MONOMER or MetaCyc_GH9O_4188_MONOMER.